Inorganic Ion Transport and Metabolism in an organism or community that the file does not name
Subsystem of ModelinRefCondition_db4p (SystemsBioinformatics/cbmpy), a genome-scale metabolic model of an organism or community that the file does not name. It holds 11 reactions.
The model file names no subsystems; reactions are grouped by the subsystem or pathway that their identifiers have in BiGG, VMH, KEGG or MetaCyc, so a group may be only a fragment of its pathway.

reaction | equation | compartment | EC | gene rule | PMID
iron (II) transport via ABC system (periplasm) | ATP [cytosol] + H2O [cytosol] + Fe2+ [periplasm] => ADP [cytosol] + H+ [cytosol] + Phosphate [cytosol] + Fe2+ [cytosol] | several | - | - | -
Cobalt (Co+2) ABC transporter (periplasm) | ATP [cytosol] + H2O [cytosol] + Co2+ [cytosol] => ADP [cytosol] + H+ [cytosol] + Phosphate [cytosol] + Co2+ [periplasm] | several | - | - | -
sulfate transport via ABC system (periplasm) | ATP [cytosol] + H2O [cytosol] + Sulfate [periplasm] => ADP [cytosol] + H+ [cytosol] + Phosphate [cytosol] + Sulfate [cytosol] | several | 3.6.3.25 | - | -
sodium transport out via proton antiport (cytoplasm to periplasm) | H+ [periplasm] + Sodium [cytosol] <=> H+ [cytosol] + Sodium [periplasm] | several | - | - | -
phosphate transport via ABC system (uptake, periplasm) | ATP [cytosol] + H2O [cytosol] + Phosphate [periplasm] => ADP [cytosol] + H+ [cytosol] + 2 Phosphate [cytosol] | several | 3.6.3.27 | - | -
ammonia ireversible transport (periplasm) | H+ [periplasm] + Ammonium [periplasm] => H+ [cytosol] + Ammonium [cytosol] | several | - | - | -
calcium (Ca+2) transport out via proton antiport (periplasm) | H+ [periplasm] + Calcium [cytosol] => H+ [cytosol] + Calcium [periplasm] | several | - | - | -
magnesium (+2) transport in via P-type Atpase | ATP [cytosol] + H2O [cytosol] + magnesium [periplasm] => ADP [cytosol] + H+ [cytosol] + Phosphate [cytosol] + magnesium [cytosol] | several | - | - | -
molybdate transport via ABC system (periplasm) | ATP [cytosol] + H2O [cytosol] + Molybdate [periplasm] => ADP [cytosol] + H+ [cytosol] + Phosphate [cytosol] + Molybdate [cytosol] | several | 3.6.3.29 | - | -
Zinc (Zn+2) ABC transporter (periplasm) | ATP [cytosol] + H2O [cytosol] + Zinc [cytosol] => ADP [cytosol] + H+ [cytosol] + Phosphate [cytosol] + Zinc [periplasm] | several | 3.6.3.5 | - | -
zinc (Zn+2) transport via ABC system (periplasm) | ATP [cytosol] + H2O [cytosol] + Zinc [periplasm] => ADP [cytosol] + H+ [cytosol] + Phosphate [cytosol] + Zinc [cytosol] | several | 3.6.3.5 | - | -